Glyoxylate and dicarboxylate metabolism in Pediococcus acidilactici DSM 20284
Subsystem of AGORA 1.03 Pediococcus acidilactici DSM 20284, a genome-scale metabolic model of Pediococcus acidilactici DSM 20284. It holds 3 reactions and 2 genes.

1. Phosphoglycolate Phosphatase (PGLYCP), EC 3.1.3.18
   2-phosphonatoglycolate(3-) + H2O -> glycolate + phosphate  (cytosol)
   Genes: 862514.3.peg.1012

2. tartronate semialdehyde reductase (TRSARr), EC 1.1.1, 1.1.1.60
   2-Hydroxy-3-oxopropanoate + H+ + NADH <-> D-glycerate + NAD+  (cytosol)
   Genes: 862514.3.peg.1751

3. tartronate semialdehyde reductase, NADP (TRSARry)
   2-Hydroxy-3-oxopropanoate + H+ + NADPH -> D-glycerate + NADP+  (cytosol)
   Genes: 862514.3.peg.1751

Genes: 862514.3.peg.1012, 862514.3.peg.1751